One subsystem of AGORA2 Escherichia coli 7 1982, a genome-scale metabolic model of Escherichia coli 7 1982, version 2.01: 24 reactions and 21 genes.

1. S-Adenosyl-L-methionine:zymosterol C-methyltransferase
   S-Adenosyl-L-methionine + zymosterol <-> S-Adenosyl-L-homocysteine + Fecosterol + proton  (cytosol)
   Genes: WP_000816232.1 or BC83_RS07010

2. S-Adenosyl-L-methionine: Cycloartenol Methyltransferase
   S-Adenosyl-L-methionine + Cycloartenol <-> 24-Methylenecycloartanol + S-Adenosyl-L-homocysteine + proton  (cytosol)
   Genes: BC83_RS07010 or WP_000816232.1

3. S-Adenosyl-L-methionine:cytochrome-c-L-lysine N6-methyltransferase
   Protein N6,N6-dimethyl-L-lysine + S-Adenosyl-L-methionine <-> Protein N6,N6,N6-trimethyl-L-lysine + S-Adenosyl-L-homocysteine  (cytosol)
   Genes: BC83_RS09585

4. S-Adenosyl-L-methionine:calmodulin-L-lysine N6-methyltransferase
   S-Adenosyl-L-methionine + Calmodulin L-lysine <-> S-Adenosyl-L-homocysteine + Calmodulin N6-methyl-L-lysine + proton  (cytosol)
   Genes: BC83_RS09585

5. S-adenosyl-L-methionine:16-methoxy-2,3-dihydro-3-hydroxytabersonine N-methyltransferase
   16-Methoxy-2,3-dihydro-3-hydroxytabersonine + S-Adenosyl-L-methionine <-> S-Adenosyl-L-homocysteine + Deacetoxyvindoline + proton  (cytosol)
   Genes: BC83_RS21685 or WP_000805473.1

6. S-Adenosyl-L-methionine:5,7,4-trihydroxyflavone 4-O-methyltransferase
   S-Adenosyl-L-methionine + Apigenin <-> Acacetin + S-Adenosyl-L-homocysteine + proton  (cytosol)
   Genes: BC83_RS12860 or WP_000098902.1

7. hydroxycinnamoyl-CoA:anthocyanidin 3,5-diglucoside 5-O-glucoside-6-O-hydroxycinnamoyltransferase
   Caffeoyl-CoA + Pelargonidin 3,5-di-beta-D-glucoside <-> Coenzyme A + proton + Pelargonidin 3-glucoside 5-caffeoylglucoside  (cytosol)
   Genes: BC83_RS02875

8. hydroxycinnamoyl-CoA:anthocyanidin 3,5-diglucoside 5-O-glucoside-6-O-hydroxycinnamoyltransferase
   Caffeoyl-CoA + Delphinidin 3,5-diglucoside <-> Coenzyme A + Delphinidin 3-glucoside 5-caffoyl-glucoside + proton  (cytosol)
   Genes: BC83_RS02875

9. hydroxycinnamoyl-CoA:anthocyanidin 3,5-diglucoside 5-O-glucoside-6-O-hydroxycinnamoyltransferase
   4-coumaroyl-CoA(4-) + Pelargonidin 3,5-di-beta-D-glucoside <-> Pelargonidin 3-O-beta-D-glucoside 5-O-(6-coumaroyl-beta-D-glucoside) + Coenzyme A  (cytosol)
   Genes: BC83_RS02875

10. hydroxycinnamoyl-CoA:anthocyanidin 3,5-diglucoside 5-O-glucoside-6-O-hydroxycinnamoyltransferase
   4-coumaroyl-CoA(4-) + Delphinidin 3,5-diglucoside <-> Delphinidin 3-O-beta-D-glucoside 5-O-(6-coumaroyl-beta-D-glucoside) + Coenzyme A  (cytosol)
   Genes: BC83_RS02875

11. hydroxycinnamoyl-CoA:anthocyanidin 3,5-diglucoside 5-O-glucoside-6-O-hydroxycinnamoyltransferase
   Caffeoyl-CoA + Cyanin <-> Cyanidin 3-glucoside 5-caffeoylglucoside + Coenzyme A + proton  (cytosol)
   Genes: BC83_RS02875

12. hydroxycinnamoyl-CoA:anthocyanidin 3,5-diglucoside 5-O-glucoside-6-O-hydroxycinnamoyltransferase
   4-coumaroyl-CoA(4-) + Cyanin <-> Cyanidin 3-O-beta-D-glucoside 5-O-(6-coumaroyl-beta-D-glucoside) + Coenzyme A  (cytosol)
   Genes: BC83_RS02875

13. Kievitone-hydrate hydro-lyase
   Kievitone hydrate <-> Water + Kievitone  (cytosol)
   Genes: BC83_RS14585

14. 4-Methylumbelliferyl-acetate acylhydrolase
   4-Methylumbelliferyl acetate + Water <-> Acetate + proton + Hymecromone  (cytosol)
   Genes: WP_000801803.1 or BC83_RS19885

15. Malonyl-CoA:anthranilate N-malonyltransferase
   anthranilate + Malonyl-CoA <-> Coenzyme A + N-Malonylanthranilate  (cytosol)
   Genes: WP_001186649.1 or BC83_RS21540

16. (R)-mandelate:NAD+ 2-oxidoreductase
   Nicotinamide adenine dinucleotide + (R)-Mandelate <-> Benzoylformate + proton + Nicotinamide adenine dinucleotide - reduced  (cytosol)
   Genes: WP_000799956.1 or BC83_RS04320

17. Orsellinate carboxy-lyase
   proton + Orsellinate <-> Carbon dioxide + Orcinol  (cytosol)
   Genes: WP_000863205.1

18. quercetin:oxygen 2,3-oxidoreductase (decyclizing)
   O2 + Quercetin <-> 2-Protocatechoylphloroglucinolcarboxylate + carbon monoxide  (cytosol)
   Genes: WP_000639806.1

19. (R)-(+)-Citronellal:NAD+ Oxidoreductase
   Water + Nicotinamide adenine dinucleotide + (R)-(+)-Citronellal <-> Citronellate + 2 proton + Nicotinamide adenine dinucleotide - reduced  (cytosol)
   Genes: BC83_RS04320 or WP_000799956.1

20. (S)-(-)-Citronellal:NAD+ Oxidoreductase
   Water + Nicotinamide adenine dinucleotide + (S)-3,7-Dimethyloct-6-enal <-> Citronellate + 2 proton + Nicotinamide adenine dinucleotide - reduced  (cytosol)
   Genes: BC83_RS04320 or WP_000799956.1

21. thiomorpholine-3-carboxylate:NADP+ 5,6-oxidoreductase
   Nicotinamide adenine dinucleotide phosphate + Thiomorpholine 3-carboxylate <-> 3,4-Dehydrothiomorpholine-3-carboxylate + proton + Nicotinamide adenine dinucleotide phosphate - reduced  (cytosol)
   Genes: WP_001028095.1 or BC83_RS17640

22. thiomorpholine-3-carboxylate:NAD+ 5,6-oxidoreductase
   Nicotinamide adenine dinucleotide + Thiomorpholine 3-carboxylate <-> 3,4-Dehydrothiomorpholine-3-carboxylate + proton + Nicotinamide adenine dinucleotide - reduced  (cytosol)
   Genes: WP_001028095.1 or BC83_RS17640

23. violaxanthin-neoxanthin isomerase (epoxide-opening)
   Violaxanthin <-> Neoxanthin  (cytosol)
   Genes: BC83_RS18635 or BC83_RS22370

24. violaxanthin-neoxanthin isomerase (epoxide-opening)
   9-cis-Neoxanthin <-> 9-cis-Violaxanthin  (cytosol)
   Genes: BC83_RS18635 or BC83_RS22370

Genes: WP_000816232.1, BC83_RS07010, BC83_RS09585, BC83_RS02875, BC83_RS14585, WP_000801803.1, BC83_RS19885, WP_001186649.1, BC83_RS21540, BC83_RS21685, WP_000805473.1, WP_000799956.1, BC83_RS04320, WP_000863205.1, WP_000639806.1, BC83_RS12860, WP_000098902.1, WP_001028095.1, BC83_RS17640, BC83_RS18635, BC83_RS22370

Subsystem: Flavonoid, isoflavonoid, and polyphenol metabolism